A KEGG organism pathway
Organism: Klebsiella michiganensis HKOPL1 (Prokaryotes > Bacteria > Enterobacteria > Klebsiella)
The steps and any description are KEGG's general ones. This genome's genes are matched to them by orthology.

## Reactions
  L-Selenocysteine => L-Alanine + Hydrogen selenide. L-Selenocysteine + Reduced acceptor <=> Hydrogen selenide + L-Alanine + Acceptor (R03599, EC 4.4.1.16). Catalysed by cysteine desulfurase / selenocysteine lyase: J415_14875, J415_18905.
  Hydrogen selenide => Selenophosphoric acid. ATP + Hydrogen selenide + H2O <=> AMP + Selenophosphoric acid + Orthophosphate (R03595, EC 2.7.9.3). Catalysed by selenide, water dikinase: J415_19560.
  L-Seryl-tRNA(Sec) + Selenophosphoric acid => L-Selenocysteinyl-tRNA(Sec). L-Seryl-tRNA(Sec) + Selenophosphoric acid <=> L-Selenocysteinyl-tRNA(Sec) + Orthophosphate (R08219, EC 2.9.1.1). Catalysed by L-seryl-tRNA(Ser) seleniumtransferase: J415_00555, J415_04020.
  Selenate => Adenylyl selenate. ATP + Selenate <=> Diphosphate + Adenylyl selenate (R04929, EC 2.7.7.4). Catalysed by sulfate adenylyltransferase subunit 1: cysN (J415_08625); sulfate adenylyltransferase subunit 2: J415_08620.
  Se-Methyl-L-selenocysteine => Methaneselenol. Se-Methyl-L-selenocysteine + H2O <=> Pyruvate + Ammonia + Methaneselenol (R09366, EC 4.4.1.1). Catalysed by cystathionine gamma-lyase: J415_06965.
  L-Selenocysteine => L-Selenocystathionine. O-Phosphorylhomoserine + L-Selenocysteine <=> L-Selenocystathionine + Orthophosphate (R04944, EC 2.5.1.48). Catalysed by cystathionine gamma-synthase: J415_02435.
  L-Selenocystathionine => Selenohomocysteine. L-Selenocystathionine + H2O <=> Selenohomocysteine + Ammonia + Pyruvate (R04941, EC 4.4.1.13). Catalysed by cysteine-S-conjugate beta-lyase: J415_06890; cysteine-S-conjugate beta-lyase: J415_13185, J415_15665.
  Selenohomocysteine => L-Selenomethionine. Selenohomocysteine + 5-Methyltetrahydropteroyltri-L-glutamate <=> L-Selenomethionine + Tetrahydropteroyltri-L-glutamate (R09365, EC 2.1.1.13, 2.1.1.14). Catalysed by 5-methyltetrahydrofolate--homocysteine methyltransferase: metH (J415_01680); 5-methyltetrahydropteroyltriglutamate--homocysteine methyltransferase: J415_01995, J415_16220.
  L-Selenomethionine => Methaneselenol. L-Selenomethionine + H2O <=> Methaneselenol + Ammonia + 2-Oxobutanoate (R04770, EC 4.4.1.1). Catalysed by cystathionine gamma-lyase: J415_06965.
  L-Selenomethionine => Selenomethionyl-tRNA(Met). ATP + L-Selenomethionine + tRNA(Met) <=> AMP + Diphosphate + Selenomethionyl-tRNA(Met) (R04773, EC 6.1.1.10). Catalysed by methionyl-tRNA synthetase: metG (J415_12015).
  L-Selenocysteine => L-Selenocystathionine. O-Succinyl-L-homoserine + L-Selenocysteine <=> L-Selenocystathionine + Succinate (R04946, EC 2.5.1.48). Catalysed by cystathionine gamma-synthase: J415_02435.
  Selenate => Selenite. Selenite + H2O + Ferricytochrome c <=> Selenate + Ferrocytochrome c (R07229, EC 1.97.1.9). Catalysed by Tat-targeted selenate reductase subunit YnfE: J415_16035; putative selenate reductase: J415_14360.
  Selenite => Hydrogen selenide. Hydrogen selenide + 3 NADP+ + 3 H2O <=> Selenite + 3 NADPH + 5 H+ (R03596, EC 1.8.1.9). Catalysed by thioredoxin reductase (NADPH): J415_21715.
  Methylselenic acid => Methaneselenol. 2 NADPH + 2 H+ + Methylselenic acid <=> 2 NADP+ + 2 H2O + Methaneselenol (R09372, EC 1.8.1.9). Catalysed by thioredoxin reductase (NADPH): J415_21715.

This pathway is Selenocompound metabolism - Klebsiella michiganensis HKOPL1.
KEGG pathway koy00450
Class: Metabolism > Metabolism of other amino acids
